One subsystem of AGORA2 Escherichia coli O111 H8 str CFSAN001632, a genome-scale metabolic model of Escherichia coli O111 H8 str CFSAN001632, version 2.01: 4 reactions and 4 genes.

1. Adenine Phosphoribosyltransferase, EC 2.4.2.7, 2.4.2.8
   Adenine + 5-Phospho-alpha-D-ribose 1-diphosphate => AMP + Diphosphate  (cytosol)
   Genes: CFSAN001632_RS17250
   Rhea 16612; KEGG R00190; MetaNetX MNXR95482

2. Guanine Phosphoribosyltransferase, EC 2.4.2.22, 2.4.2.7, 2.4.2.8
   Guanine + 5-Phospho-alpha-D-ribose 1-diphosphate => GMP + Diphosphate  (cytosol)
   Genes: CFSAN001632_RS00485 or CFSAN001632_RS16160
   Rhea 25427; KEGG R01229; MetaNetX MNXR100409

3. Hypoxanthine Phosphoribosyltransferase (Hypoxanthine), EC 2.4.2.8
   Hypoxanthine + 5-Phospho-alpha-D-ribose 1-diphosphate => IMP + Diphosphate  (cytosol)
   Genes: CFSAN001632_RS00485
   Rhea 17976; KEGG R01132; MetaNetX MNXR100752

4. uracil phosphoribosyltransferase, EC 2.4.2.9
   5-Phospho-alpha-D-ribose 1-diphosphate + uracil => Diphosphate + UMP  (cytosol)
   Genes: CFSAN001632_RS11015 and unknown gene
   KEGG R00966; MetaNetX MNXR105142

Subsystem: Nucleotide salvage pathway